Alanine, aspartate and glutamate metabolism in Chlamydia pneumoniae J138
Subsystem of 138677.3 (emmamglass/Bacterial_Pathogens_GENRE_Database), a genome-scale metabolic model of Chlamydia pneumoniae J138. It holds 5 reactions and 4 genes.
The model file names no subsystems; reactions are grouped by the subsystem or pathway that their identifiers have in BiGG, VMH, KEGG or MetaCyc, so a group may be only a fragment of its pathway.
Gene identifiers with a prefix, such as cpa:CP_0892, appear to be sequence matches in KEGG and can belong to other species.

1. Glucosamine--Fructose-6-Phosphate Aminotransferase (Isomerizing), EC 2.6.1.16
   L-Glutamine + D-fructose-6-phosphate ⇌ L-Glutamate + D-Glucosamine phosphate  (cytosol)
   Genes: cpa:CP_0892

2. 2-oxoglutarate-glutamate aminotransferase, EC 2.6.1.1
   2-Oxoglutarate + L-Aspartate ⇌ L-Glutamate + Oxaloacetate  (cytosol)
   Genes: cpn:CPn0740

3. 2-Oxosuccinamate amidohydrolase, EC 3.5.1.-, 3.5.1.3
   2-Oxosuccinamate + H2O ⇌ NH3 + Oxaloacetate  (cytosol)
   Genes: hgn:E6W36_08880

4. 2-Oxoglutaramate amidohydrolase, EC 3.5.1.-, 3.5.1.111, 3.5.1.3
   2-Oxoglutaramate + H2O ⇌ NH3 + 2-Oxoglutarate  (cytosol)
   Genes: hgn:E6W36_08880

5. GLUN, EC 3.5.1.2, 3.5.1.38, 6.3.5.4
   H2O + L-Glutamine → NH3 + L-Glutamate  (cytosol)
   Genes: haxi:HAALTHF_04080n

Genes: cpa:CP_0892, hgn:E6W36_08880, cpn:CPn0740, haxi:HAALTHF_04080n